A KEGG organism pathway
Organism: Halomicrobium sp. ZPS1 (Prokaryotes > Archaea > Methanobacteriota > Halomicrobium)
Derived from the reference map by orthology, which does not show that the pathway is active here.
Only part of this genome's gene assignments is listed here.

Genes
ppk1 (GBQ70_12105): polyphosphate kinase [K00937; EC 2.7.4.1]
dnaK (GBQ70_01505): molecular chaperone DnaK [K04043]

Name of this pathway: RNA degradation - Halomicrobium sp. ZPS1
KEGG pathway hazp03018
Class: Genetic Information Processing > Folding, sorting and degradation
